A KEGG organism pathway
Organism: Brevundimonas sp. DS20 (Prokaryotes > Bacteria > Alphaproteobacteria > Brevundimonas)
Projected from a reference pathway through KEGG orthologs, so not all of it need apply to this organism.

Genes
- JL11_00950: decarboxylase [K01581; EC 4.1.1.17]
- JL11_09060: ubiquinol-cytochrome c reductase iron-sulfur subunit [K00411; EC 7.1.1.8]

The pathway described above: Efferocytosis - Brevundimonas sp. DS20
KEGG pathway brd04148
Class: Cellular Processes > Transport and catabolism
